One subsystem of Clostridium ljungdahlii DSM 13528_GCF_000143685.1.seed (wupeng1998/PEAR), a genome-scale metabolic model of Clostridium ljungdahlii DSM 13528: 4 reactions and 2 genes.
The model file names no subsystems; reactions are grouped by the subsystem or pathway that their identifiers have in BiGG, VMH, KEGG or MetaCyc, so a group may be only a fragment of its pathway.

reaction | equation | compartment | EC | gene rule | PMID
rxn46365_c0 | ATP + L-Aspartate + [L-4-(L-arginin-2-N-yl)aspartate]3 <=> ADP + Phosphate + H+ + cyanophycin primer-L-aspartate | cytosol | 6.3.2.29 | WP_013236900.1 | -
rxn46344_c0 | ATP + L-Arginine + cyanophycin primer-L-aspartate <=> ADP + Phosphate + [L-4-(L-arginin-2-N-yl)aspartic acid]n | cytosol | 6.3.2.30 | WP_013236900.1 | -
CphA (ambiguous) | ATP + L-Aspartate + [L-4-(L-arginin-2-N-yl)aspartic acid]n <=> ADP + Phosphate + Cyanophycin-aspartate | cytosol | 6.3.2.29 | WP_013236900.1 | -
rxn42177_c0 | H2O + [L-4-(L-arginin-2-N-yl)aspartic acid]n <=> (2S)-2-{[(3S)-3-azaniumyl-3-carboxylatopropanoyl]amino}-5-{[azaniumyl(imino)methyl]amino}pentanoate | cytosol | 3.4.15.6 | WP_013236899.1 | -

Genes: WP_013236900.1, WP_013236899.1

Subsystem: cyanophycin metabolism